# Amino sugar and nucleotide sugar metabolism - Helicobacter pylori UM032
KEGG pathway hpyr00520
Organism: Helicobacter pylori UM032 (Prokaryotes > Bacteria > Campylobacterota > Helicobacter)
Genes are placed on KEGG's reference pathway by orthology. The organism may not use every step.
Class: Metabolism > Glycan biosynthesis and metabolism

[UDP-MurNAc biosynthesis, Fru-6P => UDP-MurNAc (module M00995, complete in this genome)]
1) D-Fructose 6-phosphate => D-Glucosamine 6-phosphate. L-Glutamine + D-Fructose 6-phosphate <=> L-Glutamate + D-Glucosamine 6-phosphate (R00768, EC 2.6.1.16). Catalysed by glutamine---fructose-6-phosphate transaminase (isomerizing): K747_03530.
2) D-Glucosamine 6-phosphate <=> alpha-D-Glucosamine 1-phosphate. alpha-D-Glucosamine 1-phosphate <=> D-Glucosamine 6-phosphate (R02060, EC 5.4.2.10). Catalysed by phosphoglucosamine mutase: glmM (K747_08985).
3) alpha-D-Glucosamine 1-phosphate => N-Acetyl-alpha-D-glucosamine 1-phosphate. Acetyl-CoA + alpha-D-Glucosamine 1-phosphate <=> CoA + N-Acetyl-alpha-D-glucosamine 1-phosphate (R05332, EC 2.3.1.157). Catalysed by bifunctional UDP-N-acetylglucosamine pyrophosphorylase / glucosamine-1-phosphate N-acetyltransferase: glmU (K747_11570).
4) N-Acetyl-alpha-D-glucosamine 1-phosphate => UDP-N-acetyl-alpha-D-glucosamine. UTP + N-Acetyl-alpha-D-glucosamine 1-phosphate <=> Diphosphate + UDP-N-acetyl-alpha-D-glucosamine (R00416, EC 2.7.7.23). Catalysed by bifunctional UDP-N-acetylglucosamine pyrophosphorylase / glucosamine-1-phosphate N-acetyltransferase: glmU.
5) UDP-N-acetyl-alpha-D-glucosamine => UDP-N-acetyl-3-(1-carboxyvinyl)-D-glucosamine. Phosphoenolpyruvate + UDP-N-acetyl-alpha-D-glucosamine <=> UDP-N-acetyl-3-(1-carboxyvinyl)-D-glucosamine + Orthophosphate (R00660, EC 2.5.1.7). Catalysed by UDP-N-acetylglucosamine 1-carboxyvinyltransferase: K747_07325.
6) UDP-N-acetyl-3-(1-carboxyvinyl)-D-glucosamine => UDP-N-acetylmuramate. UDP-N-acetylmuramate + NAD+ <=> UDP-N-acetyl-3-(1-carboxyvinyl)-D-glucosamine + NADH + H+ (R03191, EC 1.3.1.98). Catalysed by UDP-N-acetylmuramate dehydrogenase: murB (K747_04105). Alternatively: UDP-N-acetylmuramate + NADP+ <=> UDP-N-acetyl-3-(1-carboxyvinyl)-D-glucosamine + NADPH + H+ (R03192, EC 1.3.1.98). Catalysed by UDP-N-acetylmuramate dehydrogenase: murB.

[UDP-Glc biosynthesis, Glc => UDP-Glc (module M00549, complete in this genome)]
1) alpha-D-Glucose => alpha-D-Glucose 6-phosphate. ATP + alpha-D-Glucose <=> ADP + alpha-D-Glucose 6-phosphate (R01786, EC 2.7.1.2). Catalysed by glucokinase: K747_05530.
2) alpha-D-Glucose 6-phosphate <=> D-Glucose 1-phosphate. D-Glucose 1-phosphate <=> alpha-D-Glucose 6-phosphate (R00959, EC 5.4.2.2). Catalysed by phosphomannomutase / phosphoglucomutase: K747_04635.
3) D-Glucose 1-phosphate <=> UDP-glucose. UTP + D-Glucose 1-phosphate <=> Diphosphate + UDP-glucose (R00289, EC 2.7.7.9). Catalysed by UTP--glucose-1-phosphate uridylyltransferase: K747_07315.

[GDP-Man biosynthesis, Man => GDP-Man (module M01015, partly present)]
1) D-Mannose => D-Mannose 6-phosphate. Reaction R01326. No gene is listed for this step.
2) D-Mannose 6-phosphate <=> D-Mannose 1-phosphate (R01818, EC 5.4.2.8). Catalysed by phosphomannomutase / phosphoglucomutase: K747_04635.
3) D-Mannose 1-phosphate <=> GDP-mannose. GTP + D-Mannose 1-phosphate <=> Diphosphate + GDP-mannose (R00885, EC 2.7.7.13). Catalysed by mannose-1-phosphate guanylyltransferase: K747_04275.

[Further reactions]
  UDP-glucose <=> UDP-alpha-D-galactose (R00291, EC 5.1.3.2). Catalysed by UDP-glucose 4-epimerase: K747_05575.
  alpha-D-Glucose 6-phosphate <=> beta-D-Fructose 6-phosphate (R02740, EC 5.3.1.9). Catalysed by glucose-6-phosphate isomerase: pgi (K747_12845).
  alpha-D-Glucose 6-phosphate <=> D-Fructose 6-phosphate (R13199, EC 5.3.1.9). Catalysed by glucose-6-phosphate isomerase: pgi.

[Modules complete in this genome]
  UDP-Glc biosynthesis, Glc => UDP-Glc (M00549)
  UDP-GlcNAc biosynthesis, prokaryotes, Fru-6P => UDP-GlcNAc (M00909)
  UDP-MurNAc biosynthesis, Fru-6P => UDP-MurNAc (M00995)
